One subsystem of AGORA2 Escherichia coli EC1737, a genome-scale metabolic model of Escherichia coli EC1737, version 2.01: 4 reactions and 7 genes.

reaction | equation | compartment | EC | gene rule | PMID
Diphosphomevalonate Decarboxylase, Cytosol | (R)-5-Diphosphomevalonate + ATP → ADP + CO2 + Isopentenyl diphosphate + phosphate | cytosol | - | WP_000137640.1 | -
Isopentenyl-Diphosphate D-Isomerase | Isopentenyl diphosphate ⇌ Dimethylallyl diphosphate | cytosol | 5.3.3.2 | WP_001192814.1 or BD82_RS19020 | -
(2E,6E)-farnesyl-diphosphate diphosphate-lyase(alpha-farnesene-forming) | Farnesyl diphosphate ⇌ alpha-Farnesene + Diphosphate | cytosol | - | BD82_RS15915 or WP_001297933.1 | -
Mevalonate Kinase (ATP) Cytosol | ATP + (R)-mevalonate → (R)-5-phosphonatomevalonate(3-) + ADP + H+ | cytosol | - | BD82_RS26690 or WP_001219315.1 | -

Subsystem: Squalene and cholesterol synthesis